One subsystem of AC (cumbof/muODE), a genome-scale metabolic model of an organism or community that the file does not name: 11 reactions and 7 genes.

- Pyruvate + NAD + CoA → CO2 + NADH + Acetyl-CoA in the cytosol. pyruvate:NAD+ 2-oxidoreductase (CoA-acetylating) (EC 1.2.1.104), encoded by CP102254_1_1758 and CP102254_1_1759.
- Acetyl-CoA + Dihydrolipoamide ⇌ CoA + S-Acetyldihydrolipoamide in the cytosol. acetyl-CoA:enzyme N6-(dihydrolipoyl)lysine S-acetyltransferase (EC 2.3.1.12), no gene assigned.
- 2-Hydroxyethyl-ThPP + Lipoamide ⇌ TPP + S-Acetyldihydrolipoamide in the cytosol. 2-(alpha-Hydroxyethyl)thiamine diphosphate:lipoamide (EC 1.2.4.1), encoded by CP102254_1_1758 and CP102254_1_1759.
- H+ + Pyruvate + TPP → CO2 + 2-Hydroxyethyl-ThPP in the cytosol. pyruvate:thiamin diphosphate acetaldehydetransferase (decarboxylating) (EC 2.2.1.6), encoded by (CP102254_1_1445 or CP102254_1_1988 or CP102254_1_2112) and CP102254_1_1758 and CP102254_1_1759.
- NAD + Glycine + Tetrahydrofolate → CO2 + NH3 + NADH + 5-10-Methylenetetrahydrofolate in the cytosol. glycine synthase (EC 1.8.1.4), encoded by CP102254_1_1760.
- NAD + Dihydrolipoamide ⇌ H+ + NADH + Lipoamide in the cytosol. Dihydrolipoamide:NAD+ oxidoreductase (EC 1.8.1.4), encoded by CP102254_1_153 or CP102254_1_1760.
- H+ + Pyruvate + Lipoamide → CO2 + S-Acetyldihydrolipoamide in the cytosol. pyruvate:[dihydrolipoyllysine-residue acetyltransferase]-lipoyllysine 2-oxidoreductase (decarboxylating, acceptor-acetylating) (EC 1.2.4.1), encoded by CP102254_1_1758 and CP102254_1_1759.
- H+ + NAD + CoA + 2-Oxoadipate → CO2 + NADH + Glutaryl-CoA in the cytosol. 2-oxoadipate dehydrogenase complex (EC 1.8.1.4), encoded by CP102254_1_153 or CP102254_1_1760.
- NAD + Dihydrolipolprotein ⇌ H+ + NADH + Lipoylprotein in the cytosol. dihydrolipoylprotein:NAD+ oxidoreductase (EC 1.8.1.4), encoded by CP102254_1_153 or CP102254_1_1760.
- NAD + 2-Oxoglutarate + CoA → CO2 + NADH + Succinyl-CoA in the cytosol. 2-Oxoglutarate dehydrogenase complex (EC 1.8.1.4), encoded by CP102254_1_153 or CP102254_1_1760.
- NAD + Dihydrolipoamide-E ⇌ H+ + NADH + Enzyme N6-(lipoyl)lysine in the cytosol. enzyme N6-(dihydrolipoyl)lysine:NAD+ oxidoreductase (EC 1.8.1.4), encoded by CP102254_1_153 or CP102254_1_1760.

Subsystem: pyruvate decarboxylation to acetyl CoA